Valine, leucine, and isoleucine metabolism in Lactococcus raffinolactis 4877
Subsystem of AGORA 1.03 Lactococcus raffinolactis 4877, a genome-scale metabolic model of Lactococcus raffinolactis 4877. It holds 23 reactions and 18 genes.

reaction | equation | compartment | EC | gene rule | PMID
DHAD1: dihydroxy-acid dehydratase (2,3-dihydroxy-3-methylbutanoate) | (R)-2,3-Dihydroxy-3-methylbutanoate -> 3-methyl-2-oxobutanoate + H2O | cytosol | 4.2.1.9 | 1215915.3.peg.731 | -
3MOBS: 3-methyl-2-oxobutanoate synthase | 3-Carboxy-3-hydroxy-4-methylpentanoate + CoA + H+ <-> 3-methyl-2-oxobutanoate + Acetyl-CoA + H2O | cytosol | - | 1215915.3.peg.1116 | -
OIVD2: 2-oxoisovalerate dehydrogenase (acylating; 3-methyl-2-oxobutanoate) | 3-methyl-2-oxobutanoate + CoA + NAD+ -> CO2 + isobutyryl-CoA(4-) + NADH | cytosol | 1.2.1.25 | - | -
VALTA: Valine Transaminase | 2-Oxoglutarate + L-valine <-> 3-methyl-2-oxobutanoate + L-glutamate(1-) | cytosol | 2.6.1.42, 2.6.1.6 | 1215915.3.peg.1980 | -
ILETA: Isoleucine Transaminase | 2-Oxoglutarate + L-isoleucine <-> 3-methyl-2-oxopentanoate + L-glutamate(1-) | cytosol | 2.6.1.42 | 1215915.3.peg.1980 | -
OIVD3: 2-oxoisovalerate dehydrogenase (acylating; 3-methyl-2-oxopentanoate) | 3-methyl-2-oxopentanoate + CoA + NAD+ -> 2-methylbutanoyl-CoA(4-) + CO2 + NADH | cytosol | 1.2.1, 1.2.1.25 | unknown gene | -
LEUTA: Leucine Transaminase | 2-Oxoglutarate + L-leucine <-> 4-methyl-2-oxopentanoate + L-glutamate(1-) | cytosol | 2.6.1.42, 2.6.1.6, 2.6.1.67 | 1215915.3.peg.1980 | -
OIVD1r: 2-oxoisovalerate dehydrogenase (acylating; 4-methyl-2-oxopentaoate) | 4-methyl-2-oxopentanoate + CoA + NAD+ <-> CO2 + Isovaleryl-CoA + NADH | cytosol | 1.2.1, 1.2.1.25 | unknown gene | -
IPMDr: 3-isopropylmalate dehydrogenase (EC 1.1.1.85) | 3-Carboxy-2-hydroxy-4-methylpentanoate + NAD+ <-> 3-Carboxy-4-methyl-2-oxopentanoate + H+ + NADH | cytosol | - | 1215915.3.peg.1115 | -
OMCDC: 2-Oxo-4-methyl-3-carboxypentanoate decarboxylation | 3-Carboxy-4-methyl-2-oxopentanoate + H+ -> 4-methyl-2-oxopentanoate + CO2 | cytosol | 1.1.1.85 | g.25584.CDS.1557 | -
IPPMIa: 3-isopropylmalate dehydratase | 3-Carboxy-2-hydroxy-4-methylpentanoate <-> 2-Isopropylmaleate + H2O | cytosol | 4.2.1.33 | 1215915.3.peg.1112 or 1215915.3.peg.1113 | -
IPPMIb: 2-isopropylmalate hydratase | 2-Isopropylmaleate + H2O <-> 3-Carboxy-3-hydroxy-4-methylpentanoate | cytosol | 4.2.1.33 | g.25584.CDS.1370 or g.25584.CDS.1283 or (g.25584.CDS.1283 and g.25584.CDS.1370) | -
KARA1: ketol-acid reductoisomerase (2,3-dihydroxy-3-methylbutanoate) | (R)-2,3-Dihydroxy-3-methylbutanoate + NADP+ <-> (S)-2-Acetolactate + H+ + NADPH | cytosol | 1.1.1.383, 1.1.1.86 | 1215915.3.peg.728 | -
ACLS_b: 2-Acetolactate pyruvate-lyase (carboxylating) | (S)-2-Acetolactate + Thiamine diphosphate <-> Hydroxy ethyl Thiamin diphosphate + pyruvate | cytosol | 2.2.1.6 | 1215915.3.peg.2043 or 1215915.3.peg.729 or 1215915.3.peg.730 | -
ACHBPL: (S)-2-Aceto-2-hydroxybutanoate pyruvate-lyase (carboxylating) | 2-Oxobutanoate + Hydroxy ethyl Thiamin diphosphate <-> (S)-2-Aceto-2-hydroxybutanoate + Thiamine diphosphate | cytosol | - | 1215915.3.peg.2043 or 1215915.3.peg.729 or 1215915.3.peg.730 | -
2AHBUTI: (S)-2-Aceto-2-hydroxybutanoate isomerase | (S)-2-Aceto-2-hydroxybutanoate <-> (R)-3-Hydroxy-3-methyl-2-oxopentanoate | cytosol | - | g.25584.CDS.78 or g.25584.CDS.78 | -
23DHMPO: (R)-2,3-Dihydroxy-3-methylpentanoate:NADP+ oxidoreductase | (R)-2,3-Dihydroxy-3-methylpentanoate + NADP+ <-> (R)-3-Hydroxy-3-methyl-2-oxopentanoate + H+ + NADPH | cytosol | - | g.25584.CDS.78 or g.25584.CDS.78 | -
KARA2: ketol-acid reductoisomerase (2-Acetolactate) | (S)-2-Aceto-2-hydroxybutanoate + H+ + NADPH <-> (R)-2,3-Dihydroxy-3-methylpentanoate + NADP+ | cytosol | 1.1.1.86 | 1215915.3.peg.728 | -
DHAD2: Dihydroxy-acid dehydratase (2,3-dihydroxy-3-methylpentanoate) | (R)-2,3-Dihydroxy-3-methylpentanoate -> 3-methyl-2-oxopentanoate + H2O | cytosol | 4.2.1.9 | 1215915.3.peg.731 | -
ACLS_a: pyruvatethiamin diphosphate acetaldehydetransferase | H+ + pyruvate + Thiamine diphosphate -> CO2 + Hydroxy ethyl Thiamin diphosphate | cytosol | - | 1215915.3.peg.2043 or 1215915.3.peg.729 or 1215915.3.peg.730 | -
LPAMS: Lipoamide synthase | S-Acetyldihydrolipoamide + Thiamine diphosphate -> Hydroxy ethyl Thiamin diphosphate + lipoamide | cytosol | - | (g.25584.CDS.2105 or g.25584.CDS.134) and (g.25584.CDS.369 or g.25584.CDS.2423) | -
ALACI: (S)-2-Acetolactate isomerase | (S)-2-Acetolactate <-> 2-Oxo-3-hydroxyisovalerate | cytosol | - | g.25584.CDS.78 | -
KARA3: ketol-acid reductoisomerase (2,3-dihydroxy-3-methylbutanoate) | (R)-2,3-Dihydroxy-3-methylbutanoate + NADP+ <-> 2-Oxo-3-hydroxyisovalerate + H+ + NADPH | cytosol | - | 1215915.3.peg.728 | -